De Novo Triacylglycerol Biosynthesis TG(20:1(11Z)/18:1(9Z)/20:5(5Z,8Z,11Z,14Z,17Z)) (SMP0022738, PW023613)

Organism: Homo sapiens
Category: Metabolic

Summary:
A triglyceride (TG, triacylglycerol, TAG, or triacylglyceride) is an ester derived from glycerol and three fatty acids. Triglycerides are the main constituents of body fat in humans and other animals, as well as vegetable fat. They are also present in the blood to enable the bidirectional transference of adipose fat and blood glucose from the liver, and are a major component of human skin oils. (Wikipedia) De novo biosynthesis of triglycerides is also known as the phosphatidic acid pathway, and it is mainly associated with the liver and adipose tissue. All membrane-localized enzymes are coloured dark green in the image. First, dihydroxyacetone phosphate (or glycerone phosphate) from glycolysis is used by the cytosolic enzyme glycerol-3-phosphate dehydrogenase [NAD(+)] to synthesize sn-glycerol 3-phosphate. Second, the mitochondrial outer membrane enzyme glycerol-3-phosphate acyltransferase esterifies an acyl-group to the sn-1 position of sn-glycerol 3-phosphate to form 1-acyl-sn-glycerol 3-phosphate (lysophosphatidic acid or LPA). The next three steps are localized to the endoplasmic reticulum membrane. The enzyme 1-acyl-sn-glycerol-3-phosphate acyltransferase converts LPA into phosphatidic acid (1,2-diacyl-sn-glycerol 3-phosphate) by esterifying an acyl-group to the sn-2 position of the glycerol backbone. Next, magnesium-dependent phosphatidate phosphatase catalyzes the conversion of phosphatidic acid into diacylglycerol. Last, the enzyme diacylglycerol O-acyltransferase synthesizes triacylglycerol from diacylglycerol and a fatty acyl-CoA.

Steps:
1. NADH + Dihydroxyacetone phosphate + Hydrogen Ion => NAD + Glycerol 3-phosphate; enzyme: Glycerol-3-phosphate dehydrogenase [NAD(+)], cytoplasmic (GPD1)
2. Gondoyl-CoA + Glycerol 3-phosphate => Coenzyme A + LPA(20:1(11Z)/0:0); enzyme: Glycerol-3-phosphate acyltransferase 1, mitochondrial (GPAM)
3. LPA(20:1(11Z)/0:0) + Oleoyl-CoA => Coenzyme A + PA(20:1(11Z)/18:1(9Z)); enzyme: 1-acyl-sn-glycerol-3-phosphate acyltransferase alpha (AGPAT1)
4. Water + PA(20:1(11Z)/18:1(9Z)) => DG(20:1(11Z)/18:1(9Z)/0:0) + Phosphate; enzyme: Phosphatidate phosphatase LPIN1 (LPIN1)
5. DG(20:1(11Z)/18:1(9Z)/0:0) + Eicosapentaenoyl-CoA => Coenzyme A + TG(20:1(11Z)/18:1(9Z)/20:5(5Z,8Z,11Z,14Z,17Z)); enzyme: Diacylglycerol O-acyltransferase 1 (DGAT1)

Linked pathways:
Glycolysis via Dihydroxyacetone phosphate

Proteins:
Glycerol-3-phosphate acyltransferase 1, mitochondrial (GPAM, Q9HCL2); Glycerol-3-phosphate dehydrogenase [NAD(+)], cytoplasmic (GPD1, P21695); 1-acyl-sn-glycerol-3-phosphate acyltransferase alpha (AGPAT1, Q99943); Diacylglycerol O-acyltransferase 1 (DGAT1, O75907); Phosphatidate phosphatase LPIN1 (LPIN1, Q14693)

Metabolites:
Coenzyme A; DG(20:1(11Z)/18:1(9Z)/0:0); Dihydroxyacetone phosphate; Eicosapentaenoyl-CoA; Glycerol 3-phosphate; Gondoyl-CoA; Hydrogen Ion; LPA(20:1(11Z)/0:0); NAD; NADH; Oleoyl-CoA; PA(20:1(11Z)/18:1(9Z)); Phosphate; TG(20:1(11Z)/18:1(9Z)/20:5(5Z,8Z,11Z,14Z,17Z)); Water

References:
PMID 18238778, PMID 21873652, PMID 16214399, PMID 8944226, PMID 24549054, PMID 7772607, PMID 14702039, PMID 17974005